SRR9206076.asm1 (Gibbons-Lab/2021_microbiome_course_data): Xenobiotic tolerance
Organism: an organism or community that the file does not name
11 reactions and 4 genes.
The model file names no subsystems; reactions are grouped by the subsystem or pathway that their identifiers have in BiGG, VMH, KEGG or MetaCyc, so a group may be only a fragment of its pathway.

1. TNT nitroreductase 4 Hydroxylamino 2 6 dinitrotoluene
   H+ + 2 NADPH + 2 4 6 Trinitrotoluene -> 4 Hydroxylamino 2 6 dinitrotoluene + H2O + 2 NADP+  (cytosol)
   Genes: k141_283_232

2. 2 4 6 dinitrotoluene meisenheimer dihydrideTNT derived hydroxylamines condensation
   4 Hydroxylamino 2 6 dinitrotoluene + 2 4 6 trinitrotoluene Meisenheimer dihydride complex -> N N bis 3 5 dinitrotolyl amine + H2O + Nitrite  (cytosol)
   Genes: none (spontaneous)

3. N N bis 3 5 dinitrotolyl  amine extrusion pump
   N N bis 3 5 dinitrotolyl amine [cytosol] + H+ [periplasm] -> N N bis 3 5 dinitrotolyl amine [extracellular space] + H+ [cytosol]
   Genes: k141_114_130 and k141_114_131 and k141_114_132

4. TNT nitroreductase 4 Hydroxylamino 2 6 dinitrotoluene
   H+ + 2 NADH + 2 4 6 Trinitrotoluene -> 4 Hydroxylamino 2 6 dinitrotoluene + H2O + 2 NAD+  (cytosol)
   Genes: k141_283_232

5. TNT nitroreductase 2 Hydroxylamino 4 6 dinitrotoluene
   H+ + 2 NADPH + 2 4 6 Trinitrotoluene -> 2 Hydroxylamino 4 6 dinitrotoluene + H2O + 2 NADP+  (cytosol)
   Genes: k141_283_232

6. 2 4 6 dinitrotoluene meisenheimer dihydrideTNT derived hydroxylamines condensation
   2 Hydroxylamino 4 6 dinitrotoluene + 2 4 6 trinitrotoluene Meisenheimer dihydride complex -> N 2 methyl 3 5 dinitrophenyl 4 methyl 3 5 dinitroaniline + H2O + Nitrite  (cytosol)
   Genes: none (spontaneous)

7. N  2 methyl 3 5 dinitrophenyl  4 methyl 3 5 dinitroaniline extrusion pump
   N 2 methyl 3 5 dinitrophenyl 4 methyl 3 5 dinitroaniline [cytosol] + H+ [periplasm] -> N 2 methyl 3 5 dinitrophenyl 4 methyl 3 5 dinitroaniline [extracellular space] + H+ [cytosol]
   Genes: k141_114_130 and k141_114_131 and k141_114_132

8. TNT nitroreductase 2 Hydroxylamino 4 6 dinitrotoluene
   H+ + 2 NADH + 2 4 6 Trinitrotoluene -> 2 Hydroxylamino 4 6 dinitrotoluene + H2O + 2 NAD+  (cytosol)
   Genes: k141_283_232

9. TNT nitroreductase Meisenheimer monohydride complex forming
   H+ + NADPH + 2 2 4 6 Trinitrotoluene -> NADP+ + 2 2 4 6 Trinitrotoluene Meisenheimer monohydride complex  (cytosol)

10. TNT nitroreductase Meisenheimer dihydride complex forming
   H+ + NADPH + 2 2 4 6 Trinitrotoluene Meisenheimer monohydride complex -> NADP+ + 2 2 4 6 trinitrotoluene Meisenheimer dihydride complex  (cytosol)

11. 2 4 6 trinitrotoluene extrusion pump
   H+ [periplasm] + 2 4 6 Trinitrotoluene [cytosol] -> H+ [cytosol] + 2 4 6 Trinitrotoluene [extracellular space]
   Genes: k141_114_130 and k141_114_131 and k141_114_132

Genes: k141_114_130, k141_114_131, k141_114_132, k141_283_232